One subsystem of Gut microbiome atlas model msp_1038, a genome-scale metabolic model of Blautia sp. 2789STDY5608796 & sp. 2789STDY5608848 (metagenomic species pangenome msp_1038): 17 reactions.
The model file names no subsystems; reactions are grouped by the subsystem or pathway that their identifiers have in BiGG, VMH, KEGG or MetaCyc, so a group may be only a fragment of its pathway.

1. L-Arginine carboxy-lyase, EC 4.1.1.19
   L-Arginine + H+ -> CO2 + Agmatine  (cytosol)

2. Agmatine iminohydrolase, EC 3.5.3.12
   H2O + Agmatine -> NH3 + N-Carbamoylputrescine  (cytosol)

3. N-Carbamoylputrescine amidohydrolase, EC 3.5.1.53
   H2O + 2 H+ + N-Carbamoylputrescine -> CO2 + NH3 + Putrescine  (cytosol)

4. putrescine:2-oxoglutarate aminotransferase, EC 2.6.1.29, 2.6.1.82
   2-Oxoglutarate + Putrescine <-> L-Glutamate + 4-Aminobutanal  (cytosol)

5. ATP:L-glutamate 5-phosphotransferase, EC 2.7.2.11
   ATP + L-Glutamate + H+ <-> ADP + L-Glutamyl 5-phosphate  (cytosol)

6. L-Glutamate-5-semialdehyde:NADP+ 5-oxidoreductase (phosphorylationg), EC 1.2.1.41
   NADP + Phosphate + L-Glutamate5-semialdehyde <-> NADPH + L-Glutamyl 5-phosphate  (cytosol)

7. N2-Acetyl-L-ornithine:2-oxoglutarate aminotransferase, EC 2.6.1.11
   2-Oxoglutarate + N-Acetylornithine <-> L-Glutamate + 2-Acetamido-5-oxopentanoate  (cytosol)

8. 4-Aminobutyraldehyde:NAD+ oxidoreductase, EC 1.2.1.3
   H2O + NADP + 4-Aminobutanal -> NADPH + 2 H+ + GABA  (cytosol)

9. L-Histidine:4-aminobutanoate ligase (AMP-forming), EC 6.3.2.11
   ATP + L-Histidine + GABA -> PPi + AMP + Homocarnosine  (cytosol)

10. 4-aminobutanal:NAD+ 1-oxidoreductase, EC 1.2.1.19, 1.2.1.3
   H2O + NAD + 4-Aminobutanal -> NADH + 2 H+ + GABA  (cytosol)

11. L-Ornithine carboxy-lyase, EC 4.1.1.17
   Ornithine + H+ -> CO2 + Putrescine  (cytosol)

12. L-Proline:NAD+ 5-oxidoreductase, EC 1.5.1.2
   NAD + L-Proline <-> NADH + H+ + 1-Pyrroline-5-carboxylate  (cytosol)

13. L-Proline:NADP+ 5-oxidoreductase, EC 1.5.1.2
   NADP + L-Proline <-> NADPH + H+ + 1-Pyrroline-5-carboxylate  (cytosol)

14. trans-4-Hydroxy-L-proline:NAD+ 5-oxidoreductase, EC 1.5.1.2, 1.5.1.12
   NAD + trans-4-Hydroxy-L-proline <-> NADH + H+ + 3-Hydroxy-L-1-pyrroline-5-carboxylate  (cytosol)

15. trans-4-Hydroxy-L-proline:NADP+ 5-oxidoreductase, EC 1.5.1.2, 1.5.1.12
   NADP + trans-4-Hydroxy-L-proline <-> NADPH + H+ + 3-Hydroxy-L-1-pyrroline-5-carboxylate  (cytosol)

16. N4-Acetylaminobutanal:NAD+ oxidoreductase, EC 1.2.1.3
   H2O + NAD + N4-Acetylaminobutanal -> NADH + 2 H+ + 4-Acetamidobutanoate  (cytosol)

17. rxn05124, EC 1.4.3.-
   H2O + O2 + gamma-L-Glutamylputrescine -> NH3 + H2O2 + gamma-glutamyl-gamma-butyraldehyde  (cytosol)

Subsystem: Arginine and proline metabolism